One subsystem of mcadre_results (LewisLabUCSD/iCHO3K), a genome-scale metabolic model of Homo sapiens: 8 reactions and 6 genes.

reaction | equation | compartment | EC | gene rule | PMID
carbamoyl-phosphate synthase (glutamine-hydrolysing) | 2 ATP + L-Glutamine + H2O + Bicarbonate → 2 ADP + Carbamoyl phosphate + L-Glutamate + 2 H+ + Phosphate | cytosol | 6.3.5.5 | CAD | -
aspartate carbamoyltransferase (reversible) | L-Aspartate + Carbamoyl phosphate ⇌ N-Carbamoyl-L-aspartate + H+ + Phosphate | cytosol | - | CAD | -
dihydroorotase | (S)-Dihydroorotate + H2O ⇌ N-Carbamoyl-L-aspartate + H+ | cytosol | 3.5.2.3 | CAD | -
CTP synthase (glutamine) | ATP + L-Glutamine + H2O + UTP → ADP + CTP + L-Glutamate + 2 H+ + Phosphate | cytosol | 6.3.4.2 | (CTPS2) or (CTPS2) | -
dihydoorotic acid dehydrogenase (quinone10) | (S)-Dihydroorotate [cytosol] + Ubiquinone-10 [mitochondrion] → Orotate [cytosol] + Ubiquinol-10 [mitochondrion] | several | - | DHODH | -
orotate phosphoribosyltransferase | Orotidine 5'-phosphate + Diphosphate ⇌ Orotate + 5-Phospho-alpha-D-ribose 1-diphosphate | cytosol | 2.4.2.10 | UMPS | -
orotidine-5'-phosphate decarboxylase | H+ + Orotidine 5'-phosphate → CO2 + UMP | cytosol | 4.1.1.23 | UMPS | -
uridine kinase (ATP:Uridine) | ATP + Uridine → ADP + H+ + UMP | cytosol | 2.7.1.213, 2.7.1.48 | (UCK2) or (UCK1) | -

Genes: CAD, CTPS2, DHODH, UMPS, UCK2, UCK1

Subsystem: Pyrimidine Biosynthesis